One subsystem of KBase model GCF_000007925.1, a genome-scale metabolic model of Prochlorococcus marinus subsp. marinus str. CCMP1375: 16 reactions and 11 genes.
The model file names no subsystems; reactions are grouped by the subsystem or pathway that their identifiers have in BiGG, VMH, KEGG or MetaCyc, so a group may be only a fragment of its pathway.

1. Tetrahydrobiopterin:NADP+ oxidoreductase, EC 1.1.1.153
   NADP + Tetrahydrobiopterin <-> NADPH + H+ + 6-Lactoyl-5,6,7,8-tetrahydropterin  (cytosol)
   Genes: Pro_0535

2. 6-Lactoyl-5,6,7,8-tetrahydropterin:NADP+ 2'-oxidoreductase, EC 1.1.1.153, 1.1.1.220
   NADP + 6-Lactoyl-5,6,7,8-tetrahydropterin <-> NADPH + H+ + 6-Pyruvoyltetrahydropterin  (cytosol)
   Genes: Pro_0535

3. 2-amino-4-hydroxy-6-(erythro-1,2,3-trihydroxypropyl) dihydropteridine triphosphate lyase, EC 4.2.3.12
   7,8-Dihydroneopterin 3'-triphosphate <-> Triphosphate + 6-Pyruvoyltetrahydropterin  (cytosol)
   Genes: Pro_0127

4. chorismate:L-glutamine aminotransferase, EC 2.6.1.85
   L-Glutamine + Chorismate <-> L-Glutamate + ADC  (cytosol)
   Genes: Pro_0209 or Pro_0209 or Pro_1856

5. 7,8-dihydropteroate:L-glutamate ligase (ADP-forming), EC 6.3.2.12, 6.3.2.17
   ATP + L-Glutamate + Dihydropteroate -> ADP + Phosphate + H+ + Dihydrofolate  (cytosol)
   Genes: Pro_1376

6. Tetrahydrofolate:L-glutamate gamma-ligase (ADP-forming), EC 6.3.2.17
   ATP + L-Glutamate + Tetrahydrofolate -> ADP + Phosphate + H+ + THF-L-glutamate  (cytosol)
   Genes: Pro_1376

7. 4-amino-4-deoxychorismate pyruvate-lyase, EC 4.1.3.38
   ADC -> Pyruvate + H+ + ABEE  (cytosol)
   Genes: Pro_1857

8. 2-amino-4-hydroxy-6-hydroxymethyl-7,8-dihydropteridine-diphosphate:4-aminobenzoate 2-amino-4-hydroxydihydropteridine-6-methenyltransferase, EC 2.5.1.15
   ABEE + 2-Amino-4-hydroxy-6-hydroxymethyl-7-8-dihydropteridinediphosphate -> PPi + H+ + Dihydropteroate  (cytosol)
   Genes: Pro_0902

9. 2-amino-4-hydroxy-6-hydroxymethyl-7,8-dihydropteridine:4-aminobenzoate 2-amino-4-hydroxydihydropteridine-6-methenyltransferase, EC 2.5.1.15
   ABEE + 6-hydroxymethyl dihydropterin <-> H2O + Dihydropteroate  (cytosol)
   Genes: Pro_0902

10. GTP 8,9-hydrolase, EC 3.5.4.16
   H2O + GTP -> Formamidopyrimidine nucleoside triphosphate  (cytosol)
   Genes: Pro_1579 and Pro_0537

11. formamidopyrimidine nucleoside triphosphate amidohydrolase, EC 3.5.4.16
   H2O + Formamidopyrimidine nucleoside triphosphate <-> Formate + H+ + 2,5-Diaminopyrimidine nucleoside triphosphate  (cytosol)
   Genes: Pro_1579 and Pro_0537

12. 2,5-Diaminopyrimidine nucleoside triphosphate mutase, EC 3.5.4.16
   2,5-Diaminopyrimidine nucleoside triphosphate <-> 2,5-Diamino-6-(5'-triphosphoryl-3',4'-trihydroxy-2'-oxopentyl)- amino-4-oxopyrimidine  (cytosol)
   Genes: Pro_1579 and Pro_0537

13. 2-Amino-4-hydroxy-6-(erythro-1,2,3-trihydroxypropyl) dihydropteridine triphosphate hydrolase, EC 3.5.4.16
   2,5-Diamino-6-(5'-triphosphoryl-3',4'-trihydroxy-2'-oxopentyl)- amino-4-oxopyrimidine -> H2O + 7,8-Dihydroneopterin 3'-triphosphate  (cytosol)
   Genes: Pro_1579 and Pro_0537

14. 2-Amino-4-hydroxy-6-(erythro-1,2,3-trihydroxypropyl) dihydropteridine triphosphate phosphohydrolase (alkaline optimum), EC 3.1.3.1
   3 H2O + 7,8-Dihydroneopterin 3'-triphosphate -> 3 Phosphate + 3 H+ + Dihydroneopterin  (cytosol)

15. 2-amino-4-hydroxy-6-(D-erythro-1,2,3-trihydroxypropyl)-7,8-dihydropteridine glycolaldehyde-lyase, EC 4.1.2.25
   Dihydroneopterin <-> Glycolaldehyde + 6-hydroxymethyl dihydropterin  (cytosol)
   Genes: Pro_1070

16. ATP:2-amino-4-hydroxy-6-hydroxymethyl-7,8-dihydropteridine 6'-pyrophosphotransferase, EC 2.7.6.3
   ATP + 6-hydroxymethyl dihydropterin <-> AMP + H+ + 2-Amino-4-hydroxy-6-hydroxymethyl-7-8-dihydropteridinediphosphate  (cytosol)
   Genes: Pro_0318

Genes: Pro_0902, Pro_1070, Pro_1579, Pro_0537, Pro_0535, Pro_0318, Pro_0127, Pro_1857, Pro_0209, Pro_1856, Pro_1376

Subsystem: Folate biosynthesis